One subsystem of AGORA2 Bacillus atrophaeus str Dugway, a genome-scale metabolic model of Bacillus atrophaeus str Dugway, version 2.01: 10 reactions and 15 genes.

reaction | equation | compartment | EC | gene rule | PMID
glutamate-1-semialdehyde aminotransferase | L-Glutamate 1-semialdehyde <=> 5-Amino-4-oxopentanoate | cytosol | 5.4.3.8 | BATR_RS10290 or BATR_RS11320 | -
Porphobilinogen Synthase | 2 5-Amino-4-oxopentanoate => 2 H2O + H+ + Porphobilinogen | cytosol | 4.2.1.24 | BATR_RS10295 | -
Hydroxymethylbilane Synthase | H2O + 4 Porphobilinogen => Hydroxymethylbilane + 4 Ammonium | cytosol | 2.5.1.61, 4.3.1.8 | BATR_RS10305 | -
Uroporphyrinogen-Iii Synthase | Hydroxymethylbilane => H2O + Uroporphyrinogen III | cytosol | 4.2.1.75 | (BATR_RS10120 or BATR_RS10300 or WP_003327493.1) or (WP_003325495.1 or BATR_RS06135) | -
Uroporphyrinogen Decarboxylase (Uroporphyrinogen Iii) | 4 H+ + Uroporphyrinogen III => 4 CO2 + Coproporphyrinogen III | cytosol | 4.1.1.37 | BATR_RS16560 | -
Coproporphyrinogen Oxidase (O2 Required) | Coproporphyrinogen III + 2 H+ + O2 => 2 CO2 + 2 H2O + Protoporphyrinogen IX | cytosol | 1.3.3.3 | BATR_RS06810 | -
protoporphyrin hydrolase | 3 O2 + 2 Protoporphyrinogen IX => 6 H2O + 2 Protoporphyrin | cytosol | 1.3.3.4 | BATR_RS16550 | -
Ferrochelatase, Cytosol | Fe2+ + Protoporphyrin => 2 H+ + Protoheme | cytosol | - | BATR_RS16555 | -
Heme O synthase | Farnesyl diphosphate + H2O + Protoheme => Heme O + Diphosphate | cytosol | 2.5.1.- | BATR_RS09360 or BATR_RS16230 | -
uroporphyrinogen decarboxylase (uroporphyrinogen I) | UroporphyrinogenI + 4 H+ => 4 CO2 + Coproporphyrinogen I | cytosol | 4.1.1.37 | BATR_RS16560 | -

Subsystem: Heme synthesis